Model Exported from COBRA Toolbox (emilpaulitz/PCM): terpenoid backbone biosynthesis
Organism: an organism or community that the file does not name
20 reactions and 17 genes.

reaction | equation | compartment | EC | gene rule | PMID
1-deoxy-D-xylulose-5-phosphate_isomeroreductase | NADP+ + 2-C-Methyl-D-erythritol_4-phosphate <-> NADPH + H+, proton + 1-Deoxy-D-xylulose_5-phosphate | chloroplast | 1.1.1.267 | ATSus_1_5G61320 | -
geranylgeranyl reductase | 3 NADPH + 3 H+, proton + Geranylgeranyl_diphosphate -> 3 NADP+ + [PR010401] Phytyl_diphosphate | chloroplast | 1.3.1.83 | ATSus_1_1G66370 | -
isopentenyl-diphosphate:ferredoxin oxidoreductase | 2 H+, proton + 2 Reduced ferredoxin + [PR0101] 1-Hydroxy-2-methyl-2-butenyl_4-diphosphate -> H2O, water + [PR0101] Isopentenyl_diphosphate + 2 Oxidized ferredoxin | chloroplast | 1.17.7.4 | ATSus_1_4G41700 | -
isopentenyl-diphosphate Delta3-Delta2-isomerase | [PR0101] Isopentenyl_diphosphate <-> Dimethylallyl_diphosphate | chloroplast | 5.3.3.2 | ATSus_1_3G11860 or ATSus_1_5G24090 | -
dimethylallyltranstransferase_d0 | [PR0101] Isopentenyl_diphosphate + Dimethylallyl_diphosphate -> Diphosphate, Pyrophosphate + Geranyl_diphosphate | chloroplast | 2.5.1.1 | - | -
2-C-methyl-D-erythritol 4-phosphate cytidylyltransferase | Cytidine triphosphate + H+, proton + 2-C-Methyl-D-erythritol_4-phosphate <-> Diphosphate, Pyrophosphate + 4-Cytidine_5-diphospho-2-C-methyl-D-erythritol | chloroplast | 2.7.7.60 | ATSus_1_2G11480 | -
geranylgeranyl pyrophosphate synthetase d0 | [PR0101] Isopentenyl_diphosphate + [PR010301] trans_trans-Farnesyl_diphosphate <-> Diphosphate, Pyrophosphate + Geranylgeranyl_diphosphate | chloroplast | 2.5.1.29 | ATSus_1_3G23630 or ATSus_1_3G23660 or ATSus_1_3G23680 or ATSus_1_3G38760 or ATSus_1_4G44060 or At1g17050 or At1g78510 or (ATSus_1_4G44060 and ATSus_1_4G45680) | -
geranylgeranyl-diphosphate:isopentenyl-diphosphate transtransferase | 3 H+, proton + [PR0101] Isopentenyl_diphosphate + Geranylgeranyl_diphosphate -> Diphosphate, Pyrophosphate + all-trans-Pentaprenyl diphosphate | chloroplast | 2.5.1.81 | - | -
geranylgeranyl-diphosphate:isopentenyl-diphosphate transferase (adding 2 isopentenyl units) | 3 H+, proton + 2 [PR0101] Isopentenyl_diphosphate + Geranylgeranyl_diphosphate -> 2 Diphosphate, Pyrophosphate + all-trans-Hexaprenyl diphosphate | chloroplast | 2.5.1.82 | - | -
CDP-ME_kinase | Adenosine 5-triphosphate + 4-Cytidine_5-diphospho-2-C-methyl-D-erythritol -> Adenosine 5-diphosphate + H+, proton + 2-Phospho-4-cytidine_5-diphospho-2-C-methyl-D-erythritol | chloroplast | 2.7.1.148 | ATSus_1_2G26200 | -
dimethylallyl diphosphate:ferredoxin oxidoreductase | 2 H+, proton + 2 Reduced ferredoxin + [PR0101] 1-Hydroxy-2-methyl-2-butenyl_4-diphosphate -> H2O, water + 2 Oxidized ferredoxin + Dimethylallyl_diphosphate | chloroplast | 1.17.7.4 | ATSus_1_4G41700 | -
dimethylallyl-diphosphate diphosphate-lyase (isoprene-forming) | Dimethylallyl_diphosphate -> Diphosphate, Pyrophosphate + Isoprene | chloroplast | 4.2.3.27 | - | -
1-deoxy-D-xylulose-5-phosphate_synthase | Pyruvate + H+, proton + Glyceraldehyde 3-phosphate -> CO2, carbon dioxide + 1-Deoxy-D-xylulose_5-phosphate | chloroplast | 2.2.1.7 | ATSus_1_4G22840 | -
(E)-4-hydroxy-3-methylbut-2-enyl-diphosphate synthase | H+, proton + 2 Reduced ferredoxin + 2-C-Methyl-D-erythritol 2 4-cyclodiphosphate -> H2O, water + 2 Oxidized ferredoxin + [PR0101] 1-Hydroxy-2-methyl-2-butenyl_4-diphosphate | chloroplast | 1.17.7.1 | - | -
geranyl-diphosphate:isopentenyl-diphosphate transtransferase (adding 7 isopentenyl units) | 3 H+, proton + 7 [PR0101] Isopentenyl_diphosphate + Geranyl_diphosphate -> 7 Diphosphate, Pyrophosphate + all-trans-Nonaprenyl diphosphate | chloroplast | 2.5.1.84 | - | -
(2E,6E)-farnesyl-diphosphate:isopentenyl-diphosphate farnesyltranstransferase (adding 3 isopentenyl units) | 3 H+, proton + 3 [PR0101] Isopentenyl_diphosphate + [PR010301] trans_trans-Farnesyl_diphosphate -> 3 Diphosphate, Pyrophosphate + all-trans-Hexaprenyl diphosphate | chloroplast | 2.5.1.83 | - | -
(2E,6E)-farnesyl-diphosphate:isopentenyl-diphosphate farnesyltranstransferase (adding 4 isopentenyl units) | 3 H+, proton + 4 [PR0101] Isopentenyl_diphosphate + [PR010301] trans_trans-Farnesyl_diphosphate -> 4 Diphosphate, Pyrophosphate + all-trans-Heptaprenyl diphosphate | chloroplast | 2.5.1.30 | - | -
(2E,6E)-farnesyl-diphosphate:isopentenyl-diphosphate farnesyltranstransferase (adding 5 isopentenyl units) | 3 H+, proton + 5 [PR0101] Isopentenyl_diphosphate + [PR010301] trans_trans-Farnesyl_diphosphate -> 5 Diphosphate, Pyrophosphate + all-trans-Octaprenyl diphosphate | chloroplast | 2.5.1.90 | - | -
2-Phospho-4-(cytidine 5'-diphospho)-2-C-methyl-D-erythritol CMP-lyase (cyclizing) | 2-Phospho-4-cytidine_5-diphospho-2-C-methyl-D-erythritol -> Cytidine 5-monophosphate + 2-C-Methyl-D-erythritol 2 4-cyclodiphosphate | chloroplast | 4.6.1.12 | ATSus_1_1G56570 | -
(2E,6E)-farnesyl diphosphate synthase | [PR0101] Isopentenyl_diphosphate + Geranyl_diphosphate -> Diphosphate, Pyrophosphate + [PR010301] trans_trans-Farnesyl_diphosphate | chloroplast | 2.5.1.10 | ATSus_1_3G23630 or ATSus_1_3G23660 or ATSus_1_3G23680 or ATSus_1_3G38760 or (ATSus_1_4G44060 and ATSus_1_4G45680) | -

Genes: ATSus_1_3G11860, ATSus_1_5G24090, ATSus_1_1G66370, ATSus_1_1G56570, ATSus_1_4G41700, ATSus_1_4G22840, ATSus_1_5G61320, ATSus_1_2G11480, ATSus_1_2G26200, ATSus_1_3G23630, ATSus_1_3G23660, ATSus_1_3G23680, ATSus_1_3G38760, ATSus_1_4G44060, ATSus_1_4G45680, At1g17050, At1g78510